Pathway: Metabolic pathways - Mycoplasma suis KI3806
KEGG pathway msk01100
Organism: Mycoplasma suis KI3806 (Prokaryotes > Bacteria > Mycoplasmatota > Mycoplasma)
Genes are placed on KEGG's reference pathway by orthology. The organism may not use every step.
Only part of this genome's gene assignments is listed here.
Class: Pathway map

[Glycolysis, core module involving three-carbon compounds (module M00002, complete in this genome)]
(1) Glycerone phosphate <=> D-Glyceraldehyde 3-phosphate. D-Glyceraldehyde 3-phosphate <=> Glycerone phosphate (R01015, EC 5.3.1.1). Catalysed by triosephosphate isomerase (TIM): tpiA (MSUIS_00570).
(2) D-Glyceraldehyde 3-phosphate <=> 3-Phospho-D-glyceroyl phosphate. D-Glyceraldehyde 3-phosphate + Orthophosphate + NAD+ <=> 3-Phospho-D-glyceroyl phosphate + NADH + H+ (R01061, EC 1.2.1.12). Catalysed by glyceraldehyde 3-phosphate dehydrogenase (phosphorylating): gapA (MSUIS_07720).
(3) 3-Phospho-D-glyceroyl phosphate <=> 3-Phospho-D-glycerate. ATP + 3-Phospho-D-glycerate <=> ADP + 3-Phospho-D-glyceroyl phosphate (R01512, EC 2.7.2.3). Catalysed by phosphoglycerate kinase: pgk (MSUIS_07710).
(4) 3-Phospho-D-glycerate <=> 2-Phospho-D-glycerate. 2-Phospho-D-glycerate <=> 3-Phospho-D-glycerate (R01518, EC 5.4.2.12). Catalysed by 2,3-bisphosphoglycerate-independent phosphoglycerate mutase: gpmI (MSUIS_00580).
(5) 2-Phospho-D-glycerate <=> Phosphoenolpyruvate. 2-Phospho-D-glycerate <=> Phosphoenolpyruvate + H2O (R00658, EC 4.2.1.11). Catalysed by enolase 1/2/3: eno (MSUIS_06580).
(6) Phosphoenolpyruvate <=> Pyruvate. ATP + Pyruvate <=> ADP + Phosphoenolpyruvate (R00200, EC 2.7.1.40). Catalysed by pyruvate kinase: pykF (MSUIS_06560).

[Glycolysis (Embden-Meyerhof pathway), glucose => pyruvate (module M00001, partly present)]
(1) alpha-D-Glucose <=> alpha-D-Glucose 6-phosphate. Reaction R01786 or R02189 or R09085.
(2) alpha-D-Glucose 6-phosphate <=> D-Fructose 6-phosphate (R13199, EC 5.3.1.9). Catalysed by glucose-6-phosphate isomerase: pgi (MSUIS_00140).
(3) D-Fructose 6-phosphate <=> D-Fructose 1,6-bisphosphate. ATP + D-Fructose 6-phosphate <=> ADP + D-Fructose 1,6-bisphosphate (R00756, EC 2.7.1.11). Catalysed by 6-phosphofructokinase 1: pfkA (MSUIS_06570).
(4) D-Fructose 1,6-bisphosphate <=> Glycerone phosphate + D-Glyceraldehyde 3-phosphate (R01068, EC 4.1.2.13). Catalysed by fructose-bisphosphate aldolase, class II: fba (MSUIS_04140).
(5) Glycerone phosphate <=> D-Glyceraldehyde 3-phosphate. Reaction R01015 (tpiA), as in step 1 of module M00002.
(6) D-Glyceraldehyde 3-phosphate <=> 3-Phospho-D-glyceroyl phosphate. Reaction R01061 (gapA), as in step 2 of module M00002.
(7) 3-Phospho-D-glyceroyl phosphate <=> 3-Phospho-D-glycerate. Reaction R01512 (pgk), as in step 3 of module M00002.
(8) 3-Phospho-D-glycerate <=> 2-Phospho-D-glycerate. Reaction R01518 (gpmI), as in step 4 of module M00002.
(9) 2-Phospho-D-glycerate <=> Phosphoenolpyruvate. Reaction R00658 (eno), as in step 5 of module M00002.
(10) Phosphoenolpyruvate <=> Pyruvate. Reaction R00200 (pykF), as in step 6 of module M00002.

[Guanine ribonucleotide biosynthesis, IMP => GDP,GTP (module M00050, partly present)]
(1) IMP <=> Xanthosine 5'-phosphate. IMP + NAD+ + H2O <=> Xanthosine 5'-phosphate + NADH + H+ (R01130, EC 1.1.1.205). Catalysed by IMP dehydrogenase: guaB (MSUIS_04170).
(2) Xanthosine 5'-phosphate <=> GMP. ATP + Xanthosine 5'-phosphate + Ammonia <=> AMP + Diphosphate + GMP (R01230, EC 6.3.5.2). Catalysed by GMP synthase (glutamine-hydrolysing): guaA (MSUIS_04180). Alternatively: ATP + Xanthosine 5'-phosphate + L-Glutamine + H2O <=> AMP + Diphosphate + GMP + L-Glutamate (R01231, EC 6.3.5.2). Catalysed by GMP synthase (glutamine-hydrolysing): guaA.
(3) GMP <=> GDP. ATP + GMP <=> ADP + GDP (R00332, EC 2.7.4.8). Catalysed by guanylate kinase: gmk (MSUIS_03170).
(4) GDP <=> GTP. Reaction R00330.

[Deoxyribonucleotide biosynthesis, ADP/GDP/CDP/UDP => dATP/dGTP/dCTP/dUTP (module M00053, partly present)]
(1) ADP <=> dADP. dADP + Thioredoxin disulfide + H2O <=> Thioredoxin + ADP (R02017, EC 1.17.4.1). Catalysed by ribonucleoside-diphosphate reductase alpha chain: nrdE (MSUIS_02580); ribonucleoside-diphosphate reductase beta chain: nrdF (MSUIS_02600).
(2) dADP <=> dATP. Reaction R01137.
(3) New starting compound: GDP <=> dGDP. dGDP + Thioredoxin disulfide + H2O <=> GDP + Thioredoxin (R02019, EC 1.17.4.1). Catalysed by ribonucleoside-diphosphate reductase alpha chain: nrdE; ribonucleoside-diphosphate reductase beta chain: nrdF.
(4) dGDP <=> dGTP. Reaction R01857.
(5) New starting compound: CDP <=> dCDP. dCDP + Thioredoxin disulfide + H2O <=> Thioredoxin + CDP (R02024, EC 1.17.4.1). Catalysed by ribonucleoside-diphosphate reductase alpha chain: nrdE; ribonucleoside-diphosphate reductase beta chain: nrdF.
(6) dCDP <=> dCTP. Reaction R02326.
(7) New starting compound: UDP <=> dUDP. dUDP + Thioredoxin disulfide + H2O <=> Thioredoxin + UDP (R02018, EC 1.17.4.1). Catalysed by ribonucleoside-diphosphate reductase alpha chain: nrdE; ribonucleoside-diphosphate reductase beta chain: nrdF.
(8) dUDP <=> dUTP. Reaction R02331.

[Adenine ribonucleotide biosynthesis, IMP => ADP,ATP (module M00049, partly present)]
(1) IMP <=> N6-(1,2-Dicarboxyethyl)-AMP. GTP + IMP + L-Aspartate <=> GDP + Orthophosphate + N6-(1,2-Dicarboxyethyl)-AMP (R01135, EC 6.3.4.4). Catalysed by adenylosuccinate synthase: purA (MSUIS_02400).
(2) N6-(1,2-Dicarboxyethyl)-AMP <=> AMP. N6-(1,2-Dicarboxyethyl)-AMP <=> Fumarate + AMP (R01083, EC 4.3.2.2). Catalysed by adenylosuccinate lyase: purB (MSUIS_06630).
(3) AMP <=> ADP. ATP + AMP <=> 2 ADP (R00127, EC 2.7.4.3). Catalysed by adenylate kinase: adk (MSUIS_03790).
(4) ADP <=> ATP. Reaction R00331.

[Pyrimidine ribonucleotide biosynthesis, UMP => UDP/UTP,CDP/CTP (module M00052, partly present)]
(1) UMP <=> UDP. ATP + UMP <=> ADP + UDP (R00158, EC 2.7.4.22). Catalysed by uridylate kinase: pyrH (MSUIS_04410).
(2) UDP <=> UTP. Reaction R00156.
(3) UTP <=> CTP. ATP + UTP + Ammonia <=> ADP + Orthophosphate + CTP (R00571, EC 6.3.4.2). Catalysed by CTP synthase: pyrG (MSUIS_03090). Alternatively: ATP + UTP + L-Glutamine + H2O <=> ADP + Orthophosphate + CTP + L-Glutamate (R00573, EC 6.3.4.2). Catalysed by CTP synthase: pyrG.
(4) CTP <=> CDP. Reaction R00570.

[Methionine degradation (module M00035, partly present)]
(1) L-Methionine <=> S-Adenosyl-L-methionine. Orthophosphate + Diphosphate + S-Adenosyl-L-methionine <=> ATP + L-Methionine + H2O (R00177, EC 2.5.1.6). Catalysed by S-adenosylmethionine synthetase: metK (MSUIS_00680).
(2) S-Adenosyl-L-methionine <=> S-Adenosyl-L-homocysteine. S-Adenosyl-L-methionine + DNA cytosine <=> S-Adenosyl-L-homocysteine + 5-Methylcytosine in DNA (R04858, EC 2.1.1.37). Catalysed by DNA (cytosine-5)-methyltransferase 1: mStyD4I (MSUIS_03370).
(3) S-Adenosyl-L-homocysteine <=> L-Homocysteine. Reaction R00192.
(4) L-Serine + L-Homocysteine <=> L-Cystathionine. Reaction R01290.

[Further reactions]
  D-Erythrose 4-phosphate + Glycerone phosphate <=> Sedoheptulose 1,7-bisphosphate. Sedoheptulose 1,7-bisphosphate <=> Glycerone phosphate + D-Erythrose 4-phosphate (R01829, EC 4.1.2.13). Catalysed by fructose-bisphosphate aldolase, class II: fba.
  1-(5'-Phosphoribosyl)-5-amino-4-(N-succinocarboxamide)-imidazole <=> 1-(5'-Phosphoribosyl)-5-amino-4-imidazolecarboxamide. 1-(5'-Phosphoribosyl)-5-amino-4-(N-succinocarboxamide)-imidazole <=> Fumarate + 1-(5'-Phosphoribosyl)-5-amino-4-imidazolecarboxamide (R04559, EC 4.3.2.2). Catalysed by adenylosuccinate lyase: purB.
  alpha-D-Glucose 6-phosphate <=> beta-D-Glucose 6-phosphate (R02739, EC 5.3.1.9). Catalysed by glucose-6-phosphate isomerase: pgi.
  L-Glutamate <=> L-Glutamyl-tRNA(Glu). tRNA(Glu) + L-Glutamate + ATP <=> L-Glutamyl-tRNA(Glu) + Diphosphate + AMP (R05578, EC 6.1.1.24). Catalysed by nondiscriminating glutamyl-tRNA synthetase: gltX (MSUIS_03310).
  Guanosine <=> alpha-D-Ribose 1-phosphate. Guanosine + Orthophosphate <=> Guanine + alpha-D-Ribose 1-phosphate (R02147, EC 2.4.2.1). Catalysed by purine-nucleoside phosphorylase: deoD (MSUIS_00590).
  Nicotinate D-ribonucleotide <=> Deamino-NAD+. ATP + Nicotinate D-ribonucleotide <=> Diphosphate + Deamino-NAD+ (R03005, EC 2.7.7.18). Catalysed by nicotinate-nucleotide adenylyltransferase: nadD (MSUIS_02990).
  D-Mannose 6-phosphate <=> D-Mannose 1-phosphate (R01818, EC 5.4.2.8). Catalysed by phosphomannomutase: manB (MSUIS_00300).
  D-Glyceraldehyde 3-phosphate <=> 3-Phospho-D-glycerate. D-Glyceraldehyde 3-phosphate + NADP+ + H2O <=> 3-Phospho-D-glycerate + NADPH + H+ (R01058, EC 1.2.1.9). Catalysed by glyceraldehyde-3-phosphate dehydrogenase (NADP+): gapN (MSUIS_00240).
  Inosine <=> Hypoxanthine. Inosine + Orthophosphate <=> Hypoxanthine + alpha-D-Ribose 1-phosphate (R01863, EC 2.4.2.1). Catalysed by purine-nucleoside phosphorylase: deoD.
  dTMP <=> dTDP. ATP + dTMP <=> ADP + dTDP (R02094, EC 2.7.4.9). Catalysed by dTMP kinase: tmk (MSUIS_07660).
  D-Ribose 5-phosphate <=> 5-Phospho-alpha-D-ribose 1-diphosphate. ATP + D-Ribose 5-phosphate <=> AMP + 5-Phospho-alpha-D-ribose 1-diphosphate (R01049, EC 2.7.6.1). Catalysed by ribose-phosphate pyrophosphokinase: prsA (MSUIS_00160).
  Pyruvate <=> (S)-Lactate. (S)-Lactate + NAD+ <=> Pyruvate + NADH + H+ (R00703, EC 1.1.1.27). Catalysed by L-lactate dehydrogenase: ldh (MSUIS_02480).
  Phosphoenolpyruvate <=> Pyruvate. Nucleoside triphosphate + Pyruvate <=> NDP + Phosphoenolpyruvate (R02320, EC 2.7.1.40). Catalysed by pyruvate kinase: pykF.
  GDP <=> GTP. GTP + Pyruvate <=> GDP + Phosphoenolpyruvate (R00430, EC 2.7.1.40). Catalysed by pyruvate kinase: pykF.
  Xanthosine <=> Xanthine. Xanthosine + Orthophosphate <=> Xanthine + alpha-D-Ribose 1-phosphate (R02297, EC 2.4.2.1). Catalysed by purine-nucleoside phosphorylase: deoD.
  Deoxyguanosine <=> Guanine. Deoxyguanosine + Orthophosphate <=> Guanine + 2-Deoxy-D-ribose 1-phosphate (R01969, EC 2.4.2.1). Catalysed by purine-nucleoside phosphorylase: deoD.
  Adenosine <=> Adenine. Adenosine + Orthophosphate <=> Adenine + alpha-D-Ribose 1-phosphate (R01561, EC 2.4.2.1). Catalysed by purine-nucleoside phosphorylase: deoD.
  dATP <=> dADP. dATP + Pyruvate <=> dADP + Phosphoenolpyruvate (R01138, EC 2.7.1.40). Catalysed by pyruvate kinase: pykF.
  dADP <=> dAMP. ATP + dAMP <=> ADP + dADP (R01547, EC 2.7.4.3). Catalysed by adenylate kinase: adk.
  Deoxyadenosine <=> Adenine. Deoxyadenosine + Orthophosphate <=> Adenine + 2-Deoxy-D-ribose 1-phosphate (R02557, EC 2.4.2.1). Catalysed by purine-nucleoside phosphorylase: deoD.
  Hypoxanthine <=> Deoxyinosine. Deoxyinosine + Orthophosphate <=> Hypoxanthine + 2-Deoxy-D-ribose 1-phosphate (R02748, EC 2.4.2.1). Catalysed by purine-nucleoside phosphorylase: deoD.
  D-Fructose 1-phosphate <=> Glycerone phosphate. D-Fructose 1-phosphate <=> Glycerone phosphate + D-Glyceraldehyde (R02568, EC 4.1.2.13). Catalysed by fructose-bisphosphate aldolase, class II: fba.
  alpha-D-Glucose 6-phosphate <=> alpha-D-Glucose. Protein N(pi)-phospho-L-histidine + D-Glucose <=> Protein histidine + alpha-D-Glucose 6-phosphate (R02738, EC 2.7.1.199). Catalysed by sugar PTS system EIIA component: crr (MSUIS_00120).
  dUDP <=> dUMP. ATP + dUMP <=> ADP + dUDP (R02098, EC 2.7.4.9). Catalysed by dTMP kinase: tmk.
  UMP <=> Uracil. UMP + Diphosphate <=> Uracil + 5-Phospho-alpha-D-ribose 1-diphosphate (R00966, EC 2.4.2.9). Catalysed by uracil phosphoribosyltransferase: upp (MSUIS_08010).
  Thiamin diphosphate <=> Thiamin triphosphate. Thiamin diphosphate + ADP <=> Thiamin triphosphate + AMP (R11319, EC 2.7.4.3). Catalysed by adenylate kinase: adk.
  Nicotinate D-ribonucleoside <=> Nicotinate. Nicotinate D-ribonucleoside + Orthophosphate <=> Nicotinate + alpha-D-Ribose 1-phosphate + H+ (R02295, EC 2.4.2.1). Catalysed by purine-nucleoside phosphorylase: deoD.
  dGDP <=> dGTP. dGTP + Pyruvate <=> dGDP + Phosphoenolpyruvate (R01858, EC 2.7.1.40). Catalysed by pyruvate kinase: pykF.
  dGDP <=> dGMP. ATP + dGMP <=> ADP + dGDP (R02090, EC 2.7.4.8). Catalysed by guanylate kinase: gmk.
  Thymidine <=> dTMP. ATP + Thymidine <=> ADP + dTMP (R01567, EC 2.7.1.21). Catalysed by thymidine kinase: tdk (MSUIS_00520).
  D-Tagatose 6-phosphate <=> D-Tagatose 1,6-bisphosphate. D-Tagatose 6-phosphate + ATP <=> D-Tagatose 1,6-bisphosphate + ADP (R03236, EC 2.7.1.11). Catalysed by 6-phosphofructokinase 1: pfkA.
  D-Tagatose 6-phosphate <=> D-Tagatose 1,6-bisphosphate. CTP + D-Tagatose 6-phosphate <=> CDP + D-Tagatose 1,6-bisphosphate (R03237, EC 2.7.1.11). Catalysed by 6-phosphofructokinase 1: pfkA.
  D-Tagatose 6-phosphate <=> D-Tagatose 1,6-bisphosphate. UTP + D-Tagatose 6-phosphate <=> UDP + D-Tagatose 1,6-bisphosphate (R03238, EC 2.7.1.11). Catalysed by 6-phosphofructokinase 1: pfkA.
  D-Tagatose 6-phosphate <=> D-Tagatose 1,6-bisphosphate. ITP + D-Tagatose 6-phosphate <=> IDP + D-Tagatose 1,6-bisphosphate (R03239, EC 2.7.1.11). Catalysed by 6-phosphofructokinase 1: pfkA.
  3'-Phosphoadenylyl sulfate <=> Adenylyl sulfate. 3'-Phosphoadenylyl sulfate + H2O <=> Adenylyl sulfate + Orthophosphate (R00508, EC 3.1.3.7). Catalysed by bifunctional oligoribonuclease and PAP phosphatase NrnA: MSUIS_03140.
  sn-Glycerol 3-phosphate <=> Glycerol. ATP + Glycerol <=> ADP + sn-Glycerol 3-phosphate (R00847, EC 2.7.1.30). Catalysed by glycerol kinase: glpK (MSUIS_02380).
  Cardiolipin <=> Phosphatidylglycerol. 2 Phosphatidylglycerol <=> Cardiolipin + Glycerol (R07390, EC 2.7.8.-). Catalysed by cardiolipin synthase A/B: cls (MSUIS_00150).
  D-Glucose 6-phosphate <=> D-Fructose 6-phosphate (R00771, EC 5.3.1.9). Catalysed by glucose-6-phosphate isomerase: pgi.
  Cys-Gly <=> Glycine + L-Cysteine. Cys-Gly + H2O <=> L-Cysteine + Glycine (R00899, EC 3.4.11.1). Catalysed by leucyl aminopeptidase: pepA (MSUIS_07620).
  R-S-Cysteinylglycine <=> S-Substituted L-cysteine. R-S-Cysteinylglycine + H2O <=> S-Substituted L-cysteine + Glycine (R04951, EC 3.4.11.1). Catalysed by leucyl aminopeptidase: pepA.
  Nicotinamide-beta-riboside <=> Nicotinamide. Nicotinamide-beta-riboside + Orthophosphate <=> Nicotinamide + alpha-D-Ribose 1-phosphate (R02294, EC 2.4.2.1). Catalysed by purine-nucleoside phosphorylase: deoD.
  Nicotinamide D-ribonucleotide <=> NAD+. ATP + Nicotinamide D-ribonucleotide <=> Diphosphate + NAD+ (R00137, EC 2.7.7.18). Catalysed by nicotinate-nucleotide adenylyltransferase: nadD.
  Deoxyuridine <=> dUMP. ATP + Deoxyuridine <=> ADP + dUMP (R02099, EC 2.7.1.21). Catalysed by thymidine kinase: tdk.
  Deoxyuridine <=> Uracil. Deoxyuridine + Orthophosphate <=> Uracil + 2-Deoxy-D-ribose 1-phosphate (R02484, EC 2.4.2.1). Catalysed by purine-nucleoside phosphorylase: deoD.
  beta-D-Fructose 6-phosphate <=> alpha-D-Glucose 6-phosphate. alpha-D-Glucose 6-phosphate <=> beta-D-Fructose 6-phosphate (R02740, EC 5.3.1.9). Catalysed by glucose-6-phosphate isomerase: pgi.
  3-Mercaptolactate <=> Mercaptopyruvate. 3-Mercaptolactate + NAD+ <=> Mercaptopyruvate + NADH + H+ (R03104, EC 1.1.1.27). Catalysed by L-lactate dehydrogenase: ldh.
  Glutaminyl-tRNA <=> L-Glutamyl-tRNA(Gln). Glutaminyl-tRNA + L-Glutamate + Orthophosphate + ADP <=> L-Glutamyl-tRNA(Gln) + L-Glutamine + ATP + H2O (R03905, EC 6.3.5.7). Catalysed by aspartyl-tRNA(Asn)/glutamyl-tRNA(Gln) amidotransferase subunit A: gatA (MSUIS_04260); aspartyl-tRNA(Asn)/glutamyl-tRNA(Gln) amidotransferase subunit B: gatB (MSUIS_04250).
  L-Glutamyl-tRNA(Gln) <=> L-Glutamate. ATP + L-Glutamate + tRNA(Gln) <=> AMP + Diphosphate + L-Glutamyl-tRNA(Gln) (R03651, EC 6.1.1.24). Catalysed by nondiscriminating glutamyl-tRNA synthetase: gltX.
  L-Selenomethionine <=> Selenomethionyl-tRNA(Met). ATP + L-Selenomethionine + tRNA(Met) <=> AMP + Diphosphate + Selenomethionyl-tRNA(Met) (R04773, EC 6.1.1.10). Catalysed by methionyl-tRNA synthetase: metG (MSUIS_07680).

[Other genes on the map]
  atpB (MSUIS_04500): F-type H+-transporting ATPase subunit a [K02108]
  atpF (MSUIS_04480): F-type H+-transporting ATPase subunit b [K02109]
  atpE (MSUIS_04490): F-type H+-transporting ATPase subunit c [K02110]
  atpE (MSUIS_06420): F-type H+-transporting ATPase subunit c [K02110]
  atpA (MSUIS_04460): F-type H+/Na+-transporting ATPase subunit alpha [K02111; EC 7.1.2.2, 7.2.2.1]
  atpD (MSUIS_04430): F-type H+/Na+-transporting ATPase subunit beta [K02112; EC 7.1.2.2, 7.2.2.1]
  atpH (MSUIS_04470): F-type H+-transporting ATPase subunit delta [K02113]
  atpG (MSUIS_04450): F-type H+-transporting ATPase subunit gamma [K02115]

[Modules complete in this genome]
  Glycolysis, core module involving three-carbon compounds (M00002)
  PRPP biosynthesis, ribose-5P => PRPP (M00005)
